One subsystem of gapfilled_cpd10515_c0 (C-CoMP-STC/GEM-mit1002), a genome-scale metabolic model of an organism or community that the file does not name: 6 reactions and 5 genes.
The model file names no subsystems; reactions are grouped by the subsystem or pathway that their identifiers have in BiGG, VMH, KEGG or MetaCyc, so a group may be only a fragment of its pathway.

1. carbonate hydro-lyase (carbon-dioxide-forming), EC 4.2.1.1
   H+ + H2CO3 ⇌ H2O + CO2  (cytosol)
   Genes: 1093

2. Cyanate C-N-lyase, EC 4.2.1.104
   H+ + H2CO3 + Cyanate ⇌ CO2 + Carbamate  (cytosol)
   Genes: 1465

3. carbamate hydro-lyase, EC 3.5.1.110, 4.2.1.104
   2 H+ + Carbamate → CO2 + NH3  (cytosol)

4. Ammonia:ferredoxin oxidoreductase, EC 1.7.7.1
   2 H2O + NH3 + 6 Oxidizedferredoxin ⇌ 7 H+ + Nitrite + 6 Reducedferredoxin  (cytosol)

5. ammonium-hydroxide:NADP+ oxidoreductase, EC 1.6.6.-, 1.7.1.15, 1.7.1.4
   3 NADH + 5 H+ + Nitrite → 2 H2O + 3 NAD + NH3  (cytosol)
   Genes: 681 and 679 and 680

6. Nitrite reductase (NAD(P)H), EC 1.7.1.4
   3 NADPH + 5 H+ + Nitrite → 2 H2O + 3 NADP + NH3  (cytosol)
   Genes: 679 or 680

Genes: 681, 679, 680, 1093, 1465

Subsystem: Nitrogen metabolism